Aminosugar metabolism in Ruminococcus sp. 5_1_39BFAA
Subsystem of MegaModel for ASV00044;seqs=695095;samples=947 from 1 members (ModelSEED/MicrobiomeNotebooks), a genome-scale metabolic model of Ruminococcus sp. 5_1_39BFAA. It holds 3 reactions and 4 genes.
The model file names no subsystems; reactions are grouped by the subsystem or pathway that their identifiers have in BiGG, VMH, KEGG or MetaCyc, so a group may be only a fragment of its pathway.

1. N-Acetylglucosamine 2-Epimerase, EC 5.1.3.8
   N-acetyl-D-glucosamine <=> N-acetyl-D-mannosamine  (cytosol)
   Genes: 457412.4.peg.3144

2. beta-1,4-N-acetylmannosaminyltransferase, EC 2.4.1.187
   UDP-N-acetyl-D-mannosamine + Undecaprenyl diphospho N-acetyl-glucosamine <=> N-Acetyl-beta-D-mannosaminyl-1,4-N-acetyl-D- glucosaminyldiphosphoundecaprenol + H+ + UDP  (cytosol)
   Genes: 457412.4.peg.967

3. UDP-N-acetylglucosamine 1-carboxyvinyltransferase (EC 2.5.1.7)
   Phosphoenolpyruvate + UDP-N-acetyl-alpha-D-glucosamine(2-) <=> UDP-N-acetyl-3-O-(1-carboxyvinyl)-D-glucosamine + phosphate  (cytosol)
   Genes: 457412.4.peg.2342 or 457412.4.peg.3251